SRR9274781.asm1 (Gibbons-Lab/2021_microbiome_course_data): Valine, leucine and isoleucine degradation
Organism: an organism or community that the file does not name
9 reactions and 5 genes.
The model file names no subsystems; reactions are grouped by the subsystem or pathway that their identifiers have in BiGG, VMH, KEGG or MetaCyc, so a group may be only a fragment of its pathway.

- 2-Methylprop-2-enoyl-CoA + H2O → (S)-3-Hydroxyisobutyryl-CoA in the cytosol. 3-hydroxyacyl-CoA dehydratase (3-hydroxyisobutyryl-CoA) (mitochondria) (EC 4.2.1.17), encoded by k141_1855_127.
- Trans-2-Methylbut-2-enoyl-CoA + H2O → (S)-3-Hydroxy-2-methylbutyryl-CoA in the cytosol. 2 Methylprop 2 enoyl CoA  2 Methylbut 2 enoyl CoA (EC 4.2.1.17), encoded by k141_1855_127.
- (S)-3-Hydroxy-2-methylbutyryl-CoA + Nicotinamide adenine dinucleotide ⇌ 2-Methyl-3-acetoacetyl-CoA + H+ + Nicotinamide adenine dinucleotide - reduced in the cytosol. 3 hydroxyacyl CoA dehydrogenase  2 Methylacetoacetyl CoA (EC 1.1.1.178, 1.1.1.35), encoded by k141_1410_57.
- 2-Methyl-3-acetoacetyl-CoA + Coenzyme A → Acetyl-CoA + Propanoyl-CoA in the cytosol. 2-Methylacetyl-CoA thiolase (EC 2.3.1.16, 2.3.1.9), no gene assigned.
- 3-Methylbut-2-enoyl-CoA + ATP + Bicarbonate → 3-Methylglutaconyl-CoA + ADP + H+ + Phosphate in the cytosol. Methylcrotonoyl-CoA carboxylase (EC 6.4.1.4), encoded by k141_409_41.
- 3-Methylglutaconyl-CoA + H2O ⇌ Hydroxymethylglutaryl CoA in the cytosol. Methylglutaconyl-CoA hydratase (EC 4.2.1.18), no gene assigned.
- 4-Methyl-2-oxopentanoate + Coenzyme A + Nicotinamide adenine dinucleotide ⇌ CO2 + Isovaleryl-CoA + Nicotinamide adenine dinucleotide - reduced in the cytosol. 2-oxoisovalerate dehydrogenase (acylating; 4-methyl-2-oxopentaoate) (EC 1.2.1.25), encoded by k141_116_67 or (k141_116_67 and k141_1410_75).
- 3-Methyl-2-oxobutanoate + Coenzyme A + Nicotinamide adenine dinucleotide → CO2 + Isobutyryl-CoA + Nicotinamide adenine dinucleotide - reduced in the cytosol. 2-oxoisovalerate dehydrogenase (acylating; 3-methyl-2-oxobutanoate) (EC 1.2.1.25), encoded by k141_116_67 or (k141_116_67 and k141_1410_75).
- (S)-3-Methyl-2-oxopentanoate + Coenzyme A + Nicotinamide adenine dinucleotide → 2-Methylbutanoyl-CoA + CO2 + Nicotinamide adenine dinucleotide - reduced in the cytosol. 2-oxoisovalerate dehydrogenase (acylating; 3-methyl-2-oxopentanoate) (EC 1.2.1.25), encoded by k141_116_67 or (k141_116_67 and k141_1410_75).